AGORA2 Staphylococcus aureus M1556: CoA synthesis
Organism: Staphylococcus aureus M1556
11 reactions and 10 genes.

- apoprotein + CoA → acyl carrier protein + H+ + adenosine 3,5-bismonophosphate(4-) in the cytosol. acyl-carrier protein synthase (EC 2.7.8.7), encoded by UEM_RS14125.
- 3-methyl-2-oxobutanoate + H2O + 5,10-Methylenetetrahydrofolate → 2-Dehydropantoate + 5,6,7,8-Tetrahydrofolate in the cytosol. 3-methyl-2-oxobutanoate hydroxymethyltransferase (EC 2.1.2.11), encoded by 1158503.3.2513.peg.
- 2-Dehydropantoate + H+ + NADPH → NADP+ + (R)-Pantoate in the cytosol. 2-dehydropantoate 2-reductase (EC 1.1.1.169), encoded by 1158503.3.2360.peg or 1158503.3.2514.peg.
- beta-alanine + ATP + (R)-Pantoate → AMP + H+ + (R)-Pantothenate + Diphosphate in the cytosol. pantothenate synthase (EC 6.3.2.1), encoded by 1158503.3.2512.peg.
- ATP + (R)-Pantothenate → D-4-Phosphopantothenate + ADP + H+ in the cytosol. Pantothenate Kinase (EC 2.7.1.33), encoded by 1158503.3.2051_8.peg.
- D-4-Phosphopantothenate + ATP + L-cysteine → N-((R)-4-Phosphopantothenoyl)-L-cysteine + AMP + H+ + Diphosphate in the cytosol. Phosphopantothenate-Cysteine Ligase (EC 6.3.2.-, 6.3.2.5), encoded by UEM_RS09490.
- N-((R)-4-Phosphopantothenoyl)-L-cysteine + H+ → CO2 + Pantetheine 4-phosphate in the cytosol. Phosphopantothenoylcysteine Decarboxylase (EC 4.1.1.36), encoded by 1158503.3.1077.peg.
- ATP + H+ + Pantetheine 4-phosphate → Dephospho-CoA + Diphosphate in the cytosol. Phosphopantetheine Adenylyltransferase (Ec 2.7.7.3), encoded by 1158503.3.986_15.peg.
- ATP + Dephospho-CoA → ADP + CoA + H+ in the cytosol. Dephospho Coenzyme A Kinase (EC 2.7.1.24), encoded by 1158503.3.1563_12.peg.
- ATP + pantetheine ⇌ ADP + H+ + Pantetheine 4-phosphate in the cytosol. ATP:Pantothenate 4-Phosphotransferase (EC 2.7.1.33), encoded by 1158503.3.2051_8.peg.
- D-4-Phosphopantothenate + CTP + L-cysteine → N-((R)-4-Phosphopantothenoyl)-L-cysteine + CMP + H+ + Diphosphate in the cytosol. (R)-4-Phosphopantothenate:L-Cysteine Ligase Ec:6.3.2.5, encoded by 1158503.3.1077.peg.